Arginine and Ornithine Degradation in Staphylococcus aureus subsp. aureus NCTC 8325
Subsystem of Staphylococcus aureus subsp. aureus NCTC 8325 SEED model (ModelSEED/ProjectNotebooks), a genome-scale metabolic model of Staphylococcus aureus subsp. aureus NCTC 8325. It holds 4 reactions and 4 genes.

1. L-1-Pyrroline-5-carboxylate:NAD+ oxidoreductase (rxn00503), EC 1.5.1.12
   2 H2O + NAD + 1-Pyrroline-5-carboxylate <=> NADH + L-Glutamate + H+  (cytosol)
   Genes: peg.2717

2. L-Arginine amidinohydrolase (rxn00394), EC 3.5.3.1
   H2O + L-Arginine <=> Ornithine + Urea  (cytosol)
   Genes: peg.2276

3. L-Ornithine ammonia-lyase(cyclizing) (rxn00471), EC 4.3.1.12
   Ornithine => NH3 + H+ + L-Proline  (cytosol)
   Genes: peg.20

4. L-Arginine iminohydrolase (rxn00395), EC 3.5.3.6
   H2O + L-Arginine => NH3 + Citrulline  (cytosol)
   Genes: peg.2811